One subsystem of Lactobacillus plantarum strain Nizo2802 (Tjmoutinho/Lactobacillus), a genome-scale metabolic model of Lactiplantibacillus plantarum: 3 reactions and 1 gene.
The model file names no subsystems; reactions are grouped by the subsystem or pathway that their identifiers have in BiGG, VMH, KEGG or MetaCyc, so a group may be only a fragment of its pathway.

1. rxn07875, EC 1.2.1.-, 1.2.1.86
   H2O + NAD + Geranial ⇌ NADH + 2 H+ + Geranic acid  (cytosol)
   Genes: 1590_._214_._peg_._796

2. rxn07876, EC 1.2.1.-
   H2O + NAD + (R)-(+)-Citronellal ⇌ NADH + 2 H+ + Citronellate  (cytosol)
   Genes: 1590_._214_._peg_._796

3. rxn07885, EC 1.2.1.-
   H2O + NAD + (S)-(-)-Citronellal ⇌ NADH + 2 H+ + Citronellate  (cytosol)
   Genes: 1590_._214_._peg_._796

Subsystem: Geraniol degradation